One subsystem of 115544.0 (lanl/friendlyNets), a genome-scale metabolic model of Parasporobacterium paucivorans: 4 reactions and 7 genes.
The model file names no subsystems; reactions are grouped by the subsystem or pathway that their identifiers have in BiGG, VMH, KEGG or MetaCyc, so a group may be only a fragment of its pathway.

1. Butanoyl-CoA:acetate CoA-transferase, EC 2.8.3.8
   Butyryl-CoA + Acetate ⇌ Butyrate + Acetyl-CoA  (cytosol)
   Genes: SHI53412.1 or SHI53467.1

2. rxn02527, EC 1.1.1.-
   Butanal + NADH + H+ ⇌ n-Butanol + NAD  (cytosol)
   Genes: SHJ45829.1

3. Acetoacetate:CoA ligase (AMP-forming), EC 6.2.1.16
   ATP + CoA + Acetoacetate → PPi + AMP + H+ + Acetoacetyl-CoA  (cytosol)
   Genes: SHJ56816.1 or SHJ33293.1 or SHI99819.1

4. butanoyl-CoA:phosphate butanoyltransferase, EC 2.3.1.19
   Phosphate + Butyryl-CoA ⇌ Butanoylphosphate + CoA  (cytosol)
   Genes: SHI95194.1

Genes: SHI53412.1, SHI53467.1, SHJ45829.1, SHJ56816.1, SHJ33293.1, SHI99819.1, SHI95194.1

Subsystem: Butanoate metabolism